Amino Acid Metabolism in an organism or community that the file does not name (part 1 of 2)
Subsystem of Model Exported from COBRA Toolbox (felipeg210303/Bacillus_GEMs_Paper), a genome-scale metabolic model of an organism or community that the file does not name. It holds 312 reactions and 1 gene.

- N2-Acetyl-L-ornithine + H2O → Acetate + Ornithine in the cytoplasm. Acetylornithine deacetylase (EC 3.5.1.14, 3.5.1.16), no gene assigned.
- O-Acetyl-L-serine + Reduced thioredoxin + Thiosulfate ⇌ Acetate + L-Cysteine + H+ + Sulfite + Oxidized thioredoxin in the cytoplasm. Cysteine synthase  Thiosulfate (EC 2.5.1.47, 2.5.1.49, 4.2.99.8), no gene assigned.
- N6 Acetyl LL 2 6 diaminopimelate + H2O ⇌ LL-2,6-Diaminoheptanedioate + Acetate in the cytoplasm. N6 acetyl LL 2 6 diaminoheptanedioate amidohydrolase, no gene assigned.
- LL-2,6-Diaminoheptanedioate ⇌ Meso-2,6-Diaminoheptanedioate in the cytoplasm. Diaminopimelate epimerase (EC 5.1.1.7), no gene assigned.
- Meso-2,6-Diaminoheptanedioate + H+ → CO2 + L-Lysine in the cytoplasm. Diaminopimelate decarboxylase (EC 4.1.1.20), no gene assigned.
- H+ + L-Lysine → 1,5-Diaminopentane + CO2 in the cytoplasm. Lysine decarboxylase (EC 4.1.1.18), no gene assigned.
- L-Lysine ⇌ (3S)-3,6-Diaminohexanoate in the cytoplasm. Lysine 2,3-aminomutase (EC 5.4.3.2), no gene assigned.
- ATP + L-Lysine + TRNA(Lys) → AMP + L-Lysine-tRNA (Lys) + Diphosphate in the cytoplasm. Lysyl-tRNA synthetase (EC 6.1.1.6), no gene assigned.
- L-Cysteine + H2O → Hydrogen sulfide + Ammonium + Pyruvate in the cytoplasm. Cysteine Desulfhydrase (EC 4.4.1.1, 4.4.1.28, 4.4.1.8), no gene assigned.
- O-Acetyl-L-serine + Hydrogen sulfide → Acetate + L-Cysteine + H+ in the cytoplasm. Cysteine synthase (EC 2.5.1.47, 2.5.1.65), no gene assigned.
- L-Cysteine + O2 → 3-Sulfino-L-alanine in the cytoplasm. L-Cysteine:oxygenoxidoreductase, no gene assigned.
- 3-Sulfino-L-alanine + 2 H+ → L-Alanine + Sulfur dioxide in the cytoplasm. L-cysteine sulfinic acid desulfurase (EC 4.1.1.12, 4.4.1.1), no gene assigned.
- 2-Oxoglutarate + L-Alanine ⇌ L-Glutamate + Pyruvate in the cytoplasm. L-alanine transaminase (EC 2.6.1.2), no gene assigned.
- Acetyl-CoA + L-Glutamate → N-Acetyl-L-glutamate + CoA + H+ in the cytoplasm. N-acetylglutamate synthase (EC 2.3.1.1), no gene assigned.
- N2-Acetyl-L-ornithine + L-Glutamate ⇌ N-Acetyl-L-glutamate + Ornithine in the cytoplasm. Ornithine transacetylase (EC 2.3.1.35), no gene assigned.
- N-Acetyl-L-glutamate + ATP → N-Acetyl-L-glutamyl 5-phosphate + ADP in the cytoplasm. Acetylglutamate kinase (EC 2.7.2.8), no gene assigned.
- N-Acetyl-L-glutamate 5-semialdehyde + NADP+ + Phosphate ⇌ N-Acetyl-L-glutamyl 5-phosphate + H+ + NADPH in the cytoplasm. N-acetyl-g-glutamyl-phosphate reductase (EC 1.2.1.38), no gene assigned.
- L-Arginine [extracellular space] + Ornithine [cytoplasm] ⇌ L-Arginine [cytoplasm] + Ornithine [extracellular space]. Arginine/ornithine antiporter, no gene assigned.
- L-Arginine + ATP ⇌ ADP + L Arginine phosphate + H+ in the cytoplasm. ATPL arginine N phosphotransferase (EC 2.7.3.3), no gene assigned.
- L-Arginine + H+ → Agmatine + CO2 in the cytoplasm. Arginine decarboxylase (EC 4.1.1.19), no gene assigned.
- Agmatine + H2O → Putrescine + Urea in the cytoplasm. Agmatinase (EC 3.5.3.11), no gene assigned.
- S-Adenosylmethioninamine + Putrescine → 5-Methylthioadenosine + H+ + Spermidine in the cytoplasm. Spermidine synthase (EC 2.5.1.16), no gene assigned.
- 5-Methylthioadenosine + H2O → 5-Methylthio-D-ribose + Adenine in the cytoplasm. Methylthioadenosine nucleosidase (EC 3.2.2.16, 3.2.2.9), no gene assigned.
- 5-Methylthio-D-ribose + ATP → 5-Methylthio-5-deoxy-D-ribose 1-phosphate + ADP + H+ in the cytoplasm. 5-methylthioribose kinase (EC 2.7.1.100), no gene assigned.
- 5-Methylthio-5-deoxy-D-ribose 1-phosphate ⇌ 5-Methylthio-5-deoxy-D-ribulose 1-phosphate in the cytoplasm. 5-methylthioribose-1-phosphate isomerase (EC 5.3.1.23), no gene assigned.
- 5-Methylthio-5-deoxy-D-ribulose 1-phosphate → 2,3-diketo-5-methylthio-1-phosphopentane + H2O in the cytoplasm. 5-Methylthio-5-deoxy-D-ribulose 1-phosphate dehydratase (EC 4.2.1.109), no gene assigned.
- 2,3-diketo-5-methylthio-1-phosphopentane ⇌ 2 hydroxy 3 keto 5 methylthiopentenyl 1 phosphate + H+ in the cytoplasm. 2 3 diketo 5 methylthiopentyl 1 phosphate enolase (EC 3.1.3.77, 5.3.2.5), no gene assigned.
- 2 hydroxy 3 keto 5 methylthiopentenyl 1 phosphate + H2O → 1 2 dihydroxy 3 keto 5 methylthiopentene + H+ + Phosphate in the cytoplasm. 2 hydroxy 3 keto 5 methylthiopentenyl 1 phosphate phophatase, no gene assigned.
- 1 2 dihydroxy 3 keto 5 methylthiopentene + O2 → 2-keto-4-methylthiobutyrate + Formate in the cytoplasm. 1 2 dihydroxy 3 keto 5 methylthiopentene dioxygenase  2 keto 4 methylthiobutyrate, no gene assigned.
- 2-keto-4-methylthiobutyrate + L-Aspartate → L-Methionine + Oxaloacetate in the cytoplasm. 2 keto 4 methylthiobutyrate transamination, no gene assigned.
- Hydrogen peroxide + L-Methionine → H2O + L methionine R oxide in the cytoplasm. L methionine R oxide  H2O2, no gene assigned.
- L methionine R oxide + Reduced thioredoxin → H2O + L-Methionine + Oxidized thioredoxin in the cytoplasm. L methionine R oxide reductase  trdrd, no gene assigned.
- L-methionine-R-sulfoxide + Reduced thioredoxin ⇌ H2O + L-Methionine + Oxidized thioredoxin in the cytoplasm. Peptide methionine sulfoxide reductase msrB (EC 1.8.4.12), no gene assigned.
- Hydrogen peroxide + L-Methionine → H2O + L Methionine S oxide in the cytoplasm. L methionine S oxide reductase  H2O2, no gene assigned.
- L Methionine S oxide + Reduced thioredoxin → H2O + L-Methionine + Oxidized thioredoxin in the cytoplasm. L methionine S oxide reductase  trdrd (EC 1.8.4.13, 1.8.4.14), no gene assigned.
- H2O + L-Methionine + Oxidized thioredoxin ⇌ L-Methionine Sulfoxide + Reduced thioredoxin in the cytoplasm. Peptide methionine sulfoxide reductase MsrA (EC 1.8.4.11), no gene assigned.
- Adenosine 5-phosphosulfate + Reduced thioredoxin → AMP + 2 H+ + Sulfite + Oxidized thioredoxin in the cytoplasm. Adenosine 5-phosphosulfate reductase; (EC 1.8.4.10), no gene assigned.
- 5 H+ + 3 NADPH + Sulfite → 3 H2O + Hydrogen sulfide + 3 NADP+ in the cytoplasm. Sulfite reductase (NADPH2) (EC 1.8.1.2), no gene assigned.
- Hydrogen sulfide + L-Serine ⇌ L-Cysteine + H2O in the cytoplasm. L-cysteine (EC 4.2.1.22, 4.4.1.1), no gene assigned.
- ATP + L-Cysteine + Glycine → ADP + Gly-Cys + H+ + Phosphate in the cytoplasm. L amino acid ligase  Gly Cys, no gene assigned.
- ATP + L-Cysteine + TRNA(Cys) → AMP + L-Cysteinyl-tRNA(Cys) + Diphosphate in the cytoplasm. Cysteinyl-tRNA synthetase (EC 6.1.1.15, 6.1.1.16), no gene assigned.
- L-Cysteine + O-Succinyl-L-homoserine → L-Cystathionine + H+ + Succinate in the cytoplasm. O-succinylhomoserine lyase (L-cysteine) (EC 2.5.1.48), no gene assigned.
- L-Cystathionine + H2O → 2-Oxobutanoate + L-Cysteine + Ammonium in the cytoplasm. Cystathionine g lyase (EC 4.4.1.1), no gene assigned.
- 2-Oxobutanoate + Hydroxy ethyl Thiamin diphosphate → (S)-2-Aceto-2-hydroxybutanoate + Thiamine diphosphate in the cytoplasm. Isoleucine biosynthesi step i, no gene assigned.
- (S)-2-Aceto-2-hydroxybutanoate ⇌ (R)-3-Hydroxy-3-methyl-2-oxopentanoate in the cytoplasm. Ketol-acid reductoisomerase (EC 1.1.1.86), no gene assigned.
- (R)-2,3-Dihydroxy-3-methylpentanoate + NADP+ ⇌ (R)-3-Hydroxy-3-methyl-2-oxopentanoate + H+ + NADPH in the cytoplasm. Ketol-acid reductoisomerase (EC 1.1.1.86), no gene assigned.
- (S)-2-Aceto-2-hydroxybutanoate + H+ + NADPH ⇌ (R)-2,3-Dihydroxy-3-methylpentanoate + NADP+ in the cytoplasm. Ketol-acid reductoisomerase (2-Acetolactate) (EC 1.1.1.86), no gene assigned.
- (R)-2,3-Dihydroxy-3-methylpentanoate → (S)-3-Methyl-2-oxopentanoate + H2O in the cytoplasm. Dihydroxy-acid dehydratase (2,3-dihydroxy-3-methylpentanoate) (EC 4.2.1.9), no gene assigned.
- H2O + L-Isoleucine + NAD+ ⇌ (S)-3-Methyl-2-oxopentanoate + H+ + NADH + Ammonium in the cytoplasm. Leucine dehydrogenase (EC 1.4.1.9), no gene assigned.
- 2-Oxoglutarate + L-Isoleucine ⇌ (S)-3-Methyl-2-oxopentanoate + L-Glutamate in the cytoplasm. Isoleucine transaminase (EC 2.6.1.42), no gene assigned.
- L-Glutamate 5-semialdehyde + H2O + NAD+ ⇌ L-Glutamate + 2 H+ + NADH in the cytoplasm. Delta-1-pyrroline-5-carboxylate dehydrogenase (EC 1.5.1.12), no gene assigned.
- N Acetyl L 2 amino 6 oxopimelate + L-Glutamate → N6 Acetyl LL 2 6 diaminopimelate + 2-Oxoglutarate in the cytoplasm. Acetyl L L diaminopimelate aminotransferase, no gene assigned.
- 2-Oxoglutarate + L-Aspartate ⇌ L-Glutamate + Oxaloacetate in the cytoplasm. Aspartate transaminase (EC 2.6.1.1), no gene assigned.
- D-Glutamate ⇌ L-Glutamate in the cytoplasm. Glutamate racemase (EC 5.1.1.3), no gene assigned.
- 3-Phosphohydroxypyruvate + L-Glutamate ⇌ 2-Oxoglutarate + O-Phospho-L-serine in the cytoplasm. Phosphoserine transaminase (EC 2.6.1.52), no gene assigned.
- 2-Oxoglutarate + Ornithine ⇌ L-Glutamate 5-semialdehyde + L-Glutamate in the cytoplasm. Ornithine aminotransferase (EC 2.6.1.13), no gene assigned.
- L-Glutamate 5-semialdehyde → 1-Pyrroline-5-carboxylate + H2O + H+ in the cytoplasm. L-glutamate 5-semialdehyde dehydratase (spontaneous), encoded by GAP.
- 1-Pyrroline-5-carboxylate + 2 H+ + NADPH → NADP+ + L-Proline in the cytoplasm. Pyrroline-5-carboxylate reductase (EC 1.5.1.2), no gene assigned.
- ATP + L-Proline + TRNA(Pro) → AMP + Diphosphate + L-Prolyl-tRNA(Pro) in the cytoplasm. Prolyl-tRNA synthetase (EC 6.1.1.15), no gene assigned.
- FAD + L-Proline → 1-Pyrroline-5-carboxylate + FADH2 + H+ in the cytoplasm. Proline dehydrogenase (EC 1.5.-.-, 1.5.99.8), no gene assigned.
- 1-Pyrroline-5-carboxylate + 2 H2O + NAD+ → L-Glutamate + H+ + NADH in the cytoplasm. 1-pyrroline-5-carboxylate dehydrogenase (EC 1.2.1.88, 1.5.1.12), no gene assigned.
- N2-Acetyl-L-ornithine + 2-Oxoglutarate ⇌ N-Acetyl-L-glutamate 5-semialdehyde + L-Glutamate in the cytoplasm. Acetylornithine transaminase (EC 2.6.1.11), no gene assigned.
- 4-Aminobutanoate + 2-Oxoglutarate ⇌ L-Glutamate + Succinic semialdehyde in the cytoplasm. 4-aminobutyrate transaminase (EC 2.6.1.19), no gene assigned.
- 2-Oxoglutarate + L-Leucine ⇌ 4-Methyl-2-oxopentanoate + L-Glutamate in the cytoplasm. Leucine transaminase (EC 2.6.1.42, 2.6.1.6, 2.6.1.67), no gene assigned.
- H2O + L-Leucine + NAD+ ⇌ 4-Methyl-2-oxopentanoate + H+ + NADH + Ammonium in the cytoplasm. L leucine dehydrogenase (EC 1.4.1.9), no gene assigned.
- 2-Oxoglutarate + L-Valine ⇌ 3-Methyl-2-oxobutanoate + L-Glutamate in the cytoplasm. Valine transaminase (EC 2.6.1.42, 2.6.1.6), no gene assigned.
- H2O + NAD+ + L-Valine ⇌ 3-Methyl-2-oxobutanoate + H+ + NADH + Ammonium in the cytoplasm. Valine dehydrogenase (EC 1.4.1.23, 1.4.1.9), no gene assigned.
- 3-Methyl-2-oxobutanoate + Acetyl-CoA + H2O → 3-Carboxy-3-hydroxy-4-methylpentanoate + CoA + H+ in the cytoplasm. 2-isopropylmalate synthase (EC 2.3.3.13), no gene assigned.
- 2-Isopropylmaleate + H2O ⇌ 3-Carboxy-3-hydroxy-4-methylpentanoate in the cytoplasm. 2-isopropylmalate hydratase (EC 4.2.1.33), no gene assigned.
- Formamide + L-Glutamate → N-Formimidoyl-L-glutamate + H2O in the cytoplasm. Formiminoglutamase (EC 3.5.3.8), no gene assigned.
- N-Formimidoyl-L-glutamate + H2O → Formamide + L-Glutamate in the cytoplasm. Formimidoylglutamase (EC 3.5.3.8), no gene assigned.
- ATP + L-Glutamate + Ammonium → ADP + L-Glutamine + H+ + Phosphate in the cytoplasm. Glutamine synthetase (EC 6.3.1.2), no gene assigned.
- ATP + L-Glutamine + TRNA(Gln) → AMP + L-Glutaminyl-tRNA(Gln) + Diphosphate in the cytoplasm. Glutaminyl-tRNA synthetase (EC 6.1.1.18), no gene assigned.
- 2 ATP + L-Glutamine + H2O + Bicarbonate → 2 ADP + Carbamoyl phosphate + L-Glutamate + 2 H+ + Phosphate in the cytoplasm. Carbamoyl-phosphate synthase (glutamine-hydrolysing) (EC 6.3.5.5), no gene assigned.
- Carbamoyl phosphate + Ornithine ⇌ L-Citrulline + 2 H+ + Phosphate in the cytoplasm. Ornithine carbamoyltransferase, no gene assigned.
- L-Aspartate + ATP + L-Citrulline ⇌ AMP + N(omega)-(L-Arginino)succinate + H+ + Diphosphate in the cytoplasm. Argininosuccinate synthase (EC 6.3.4.5), no gene assigned.
- N(omega)-(L-Arginino)succinate ⇌ L-Arginine + Fumarate in the cytoplasm. Argininosuccinate lyase (EC 4.3.2.1), no gene assigned.
- L-Arginine + ATP + TRNA(Arg) → AMP + L-Arginyl-tRNA(Arg) + Diphosphate in the cytoplasm. Arginyl-tRNA synthetase (EC 6.1.1.19), no gene assigned.
- L-Arginine + H2O → Ornithine + Urea in the cytoplasm. Arginase (EC 3.5.3.1), no gene assigned.
- 2-Oxoglutarate + Ornithine → 1-Pyrroline-5-carboxylate + L-Glutamate + H2O in the cytoplasm. L-ornithine:2-oxoglutarateaminotransferase, no gene assigned.
- 1-Pyrroline-5-carboxylate + 2 H+ + NADH → NAD+ + L-Proline in the cytoplasm. Pyrroline-5-carboxylate reductase(nadh) (EC 1.5.1.2, 1.5.99.8), no gene assigned.
- L-Glutamate + H2O + NAD+ → 2-Oxoglutarate + H+ + NADH + Ammonium in the cytoplasm. Glutamate dehydrogenase  NAD (EC 1.4.1.2, 1.4.1.3, 1.4.1.4), no gene assigned.
- 2-Oxoglutarate + Ornithine → L-Glutamate 5-semialdehyde + L-Glutamate in the cytoplasm. Ornithine transaminase (EC 2.6.1.13), no gene assigned.
- 2-Oxoglutarate + L-Phenylalanine ⇌ L-Glutamate + Phenylpyruvate in the cytoplasm. Phenylalanine transaminase (EC 2.6.1.1, 2.6.1.5, 2.6.1.57), no gene assigned.
- 2-Oxoglutarate + L-Tyrosine ⇌ 3-(4-Hydroxyphenyl)pyruvate + L-Glutamate in the cytoplasm. Tyrosine transaminase (EC 2.6.1.1, 2.6.1.5, 2.6.1.57), no gene assigned.
- ATP + L-Glutamate → ADP + L-Glutamate 5-phosphate in the cytoplasm. Glutamate 5-kinase (EC 2.7.2.11), no gene assigned.
- L-Glutamate 5-phosphate + H+ + NADPH → L-Glutamate 5-semialdehyde + NADP+ + Phosphate in the cytoplasm. Glutamate-5-semialdehyde dehydrogenase (EC 1.2.1.41), no gene assigned.
- L-Glutamate 5-phosphate + H+ + NADH → L-Glutamate 5-semialdehyde + NAD+ + Phosphate in the cytoplasm. Glutamate 5 semialdehyde dehydrogenase (EC 1.2.1.41), no gene assigned.
- L-Glutamate + 3-(Imidazol-4-yl)-2-oxopropyl phosphate ⇌ 2-Oxoglutarate + H+ + L-Histidinol phosphate in the cytoplasm. Histidinol phosphate transaminase (EC 2.6.1.9), no gene assigned.
- 2-Oxoglutarate + L-Glutamine + H+ + NADPH → 2 L-Glutamate + NADP+ in the cytoplasm. Glutamate synthase (NADPH) (EC 1.4.1.13), no gene assigned.
- 2-Oxoglutarate + D-Phenylalanine ⇌ D-Glutamate + Phenylpyruvate in the cytoplasm. D-alanine aminotransferase (EC 2.6.1.21) (D-aspartate aminotransferase) (D-amino acid aminotransferase) (D-amino acid transamina... <Preview truncated at 128 characters>, no gene assigned.
- 2-Oxoglutarate + D-Alanine ⇌ D-Glutamate + Pyruvate in the cytoplasm. D-alanine transaminase (EC 2.6.1.21), no gene assigned.
- (S)-2-Acetolactate + Thiamine diphosphate ⇌ Hydroxy ethyl Thiamin diphosphate + Pyruvate in the cytoplasm. Acetolactate synthase small subunit (EC 2.2.1.6);Acetolactate synthase large subunit (EC 2.2.1.6)(BSU28310);Acetolactate synthas... <Preview truncated at 128 characters>, no gene assigned.
- H+ + 2 Pyruvate → (S)-2-Acetolactate + CO2 in the cytoplasm. Acetolactate synthase (EC 2.2.1.6), no gene assigned.
- (R)-2,3-Dihydroxy-3-methylbutanoate + NADP+ ⇌ (S)-2-Acetolactate + H+ + NADPH in the cytoplasm. Ketol-acid reductoisomerase (2,3-dihydroxy-3-methylbutanoate) (EC 1.1.1.383, 1.1.1.86), no gene assigned.
- 2-Oxobutanoate + H+ + Pyruvate → (S)-2-Aceto-2-hydroxybutanoate + CO2 in the cytoplasm. 2-aceto-2-hydroxybutanoate synthase (EC 2.2.1.6), no gene assigned.
- L-Aspartate 4-semialdehyde + Pyruvate → 2,3-Dihydrodipicolinate + 2 H2O + H+ in the cytoplasm. Dihydrodipicolinate synthase, no gene assigned.
- 2,3-Dihydrodipicolinate + H+ + NADPH → NADP+ + 2,3,4,5-Tetrahydrodipicolinate in the cytoplasm. Dihydrodipicolinate reductase (NADPH) (EC 1.3.1.26), no gene assigned.
- Acetyl-CoA + H2O + 2,3,4,5-Tetrahydrodipicolinate → N Acetyl L 2 amino 6 oxopimelate + CoA in the cytoplasm. Tetrahydrodipicolinate acetyltransferase (EC 2.3.1.-, 2.3.1.89), no gene assigned.
- H2O + L-Histidinol phosphate → L-Histidinol + Phosphate in the cytoplasm. Histidinol-phosphatase (EC 3.1.3.15), no gene assigned.
- H2O + L-Histidinol + 2 NAD+ → 3 H+ + L-Histidine + 2 NADH in the cytoplasm. Histidinol dehydrogenase (EC 1.1.1.23), no gene assigned.
- ATP + L-Histidine + TRNA(His) → AMP + L-Histidyl-tRNA(His) + Diphosphate in the cytoplasm. Histidyl-tRNA synthetase (EC 6.1.1.21), no gene assigned.
- L-Histidine ⇌ Ammonium + Urocanate in the cytoplasm. Histidase r (EC 4.3.1.3), no gene assigned.
- H2O + Urocanate → 4-Imidazolone-5-propanoate in the cytoplasm. Urocanase (EC 4.2.1.49), no gene assigned.
- 4-Imidazolone-5-propanoate + H2O → N-Formimidoyl-L-glutamate + H+ in the cytoplasm. Imidazolonepropionase (EC 3.5.2, 3.5.2.7), no gene assigned.
- L-Alanine + ATP + L-Histidine → ADP + Ala-His + H+ + Phosphate in the cytoplasm. L amino acid ligase  ala his, no gene assigned.
- Ala-His + H2O → L-Alanine + L-Histidine in the cytoplasm. Aminopeptidase, no gene assigned.
- L-Alanine + ATP + L-Valine → ADP + Ala Val + H+ + Phosphate in the cytoplasm. L amino acid ligase  Ala Val, no gene assigned.
- L-Alanine + ATP + L-Leucine → ADP + Ala-Leu + H+ + Phosphate in the cytoplasm. L amino acid ligase  Ala Leu, no gene assigned.
- Ala-Leu + H2O → L-Alanine + L-Leucine in the cytoplasm. Aminopeptidase, no gene assigned.
- L-Alanine + ATP + L-Isoleucine → ADP + Ala Ile + H+ + Phosphate in the cytoplasm. L amino acid ligase  Ala Ile, no gene assigned.
- L-Alanine + ATP + Glycine → ADP + L-alanylglycine + H+ + Phosphate in the cytoplasm. L amino acid ligase  L alanylglycine, no gene assigned.
- L-alanylglycine + H2O → L-Alanine + Glycine in the cytoplasm. Aminopeptidase, no gene assigned.
- L-Alanine + ATP + L-Methionine → ADP + Ala Met + H+ + Phosphate in the cytoplasm. L amino acid ligase  Ala Met, no gene assigned.
- L-Alanine + ATP + L-Phenylalanine → ADP + Ala Phe + H+ + Phosphate in the cytoplasm. L amino acid ligase  Ala phe, no gene assigned.
- L-Alanine + ATP + L-Tyrosine → ADP + Ala Tyr + H+ + Phosphate in the cytoplasm. L amino acid  Ala Tyr, no gene assigned.
- L-Alanine + ATP + L-Tryptophan → ADP + Ala Trp + H+ + Phosphate in the cytoplasm. L amino acid ligase  ala trp, no gene assigned.
- L-Alanine + L-Asparagine + ATP → ADP + Ala Asn + H+ + Phosphate in the cytoplasm. L amino acid ligase  ala asn, no gene assigned.
- 2 L-Alanine + ATP → ADP + Ala + H+ + Phosphate in the cytoplasm. L amino acid ligase  Ala Ala, no gene assigned.
- L-Alanine + ATP + L-Serine → ADP + H+ + Phosphate + Ser Ala in the cytoplasm. L amino acid ligase  Ser Ala, no gene assigned.
- L-Alanine + ATP + L-Serine → ADP + Ala Ser + H+ + Phosphate in the cytoplasm. L amino acid ligase  Ala Ser, no gene assigned.
- L-Alanine ⇌ D-Alanine in the cytoplasm. Alanine racemase (EC 5.1.1.1), no gene assigned.
- D-Alanine + H2O + O2 → Hydrogen peroxide + Ammonium + Pyruvate in the cytoplasm. D amino acid oxidase (EC 1.4.3.19, 1.4.3.3), no gene assigned.
- L-Alanine + H2O + NAD+ → H+ + NADH + Ammonium + Pyruvate in the cytoplasm. L-alanine dehydrogenase (EC 1.4.1.1), no gene assigned.
- L-Alanine + ATP + TRNA(Ala) → L-Alanyl-tRNA(Ala) + AMP + Diphosphate in the cytoplasm. Alanyl-tRNA synthetase (EC 6.1.1.7), no gene assigned.
- L-Serine + 5,6,7,8-Tetrahydrofolate ⇌ Glycine + H2O + 5,10-Methylenetetrahydrofolate in the cytoplasm. Glycine hydroxymethyltransferase, reversible (EC 2.1.2.1), no gene assigned.
- Acetyl-CoA + Glycine ⇌ L-2-Amino-3-oxobutanoate + CoA in the cytoplasm. Glycine C-acetyltransferase (EC 2.3.1.29, 2.3.1.37), no gene assigned.
- ATP + 2 Glycine → ADP + Glycylglycine + H+ + Phosphate in the cytoplasm. L amino acid ligase  L glycine L glycine, no gene assigned.
- ATP + Glycine + L-Leucine → ADP + Gly-Leu + H+ + Phosphate in the cytoplasm. L amino acid ligase  Gly Leu, no gene assigned.
- ATP + Glycine + L-Methionine → ADP + Gly-Met + H+ + Phosphate in the cytoplasm. L amino acid ligase  Gly Met, no gene assigned.
- Gly-Met + H2O → Glycine + L-Methionine in the cytoplasm. Aminopeptidase, no gene assigned.
- ATP + Glycine + L-Phenylalanine → ADP + Gly-Phe + H+ + Phosphate in the cytoplasm. L amino acid ligase  gly phe, no gene assigned.
- ATP + Glycine + L-Tyrosine → ADP + Gly-Tyr + H+ + Phosphate in the cytoplasm. L amino acid ligase  gly tyr, no gene assigned.
- ATP + Glycine + L-Serine → L Serylglycine + ADP + H+ + Phosphate in the cytoplasm. L amino acid ligase  L serylglycine, no gene assigned.
- ATP + L-Glutamine + Glycine → ADP + Gly-Gln + H+ + Phosphate in the cytoplasm. L amino acid ligase  gly gln, no gene assigned.
- Gly-Gln + H2O → L-Glutamine + Glycine in the cytoplasm. Aminopeptidase, no gene assigned.
- L-Aspartate + ATP + L-Glutamine + H2O → AMP + L-Asparagine + L-Glutamate + H+ + Diphosphate in the cytoplasm. Asparagine synthase (glutamine-hydrolysing) (EC 6.3.5.4), no gene assigned.
- L-Asparagine + ATP + TRNA Asn → AMP + L-Asparaginyl-tRNA(Asn) + Diphosphate in the cytoplasm. Asparaginyl-tRNA synthetase (EC 6.1.1.22), no gene assigned.
- L-Asparagine + H2O → L-Aspartate + Ammonium in the cytoplasm. L-asparaginase (EC 3.5.1.1, 3.5.1.38, 3.5.5.4), no gene assigned.
- L-Aspartate + ATP ⇌ 4-Phospho-L-aspartate + ADP in the cytoplasm. Aspartate kinase (EC 2.7.2.4), no gene assigned.
- L-Aspartate 4-semialdehyde + NADP+ + Phosphate ⇌ 4-Phospho-L-aspartate + H+ + NADPH in the cytoplasm. Aspartate-semialdehyde dehydrogenase (EC 1.2.1.11), no gene assigned.
- L-Aspartate + ATP + Ammonium → AMP + L-Asparagine + Diphosphate in the cytoplasm. L-aspartate:ammonialigase(AMP-forming) (EC 6.3.1.1, 6.3.5.4), no gene assigned.
- D-Aspartate ⇌ L-Aspartate in the cytoplasm. Aspartate racemase (EC 5.1.1.13), no gene assigned.
- L-Aspartate + NAD+ → 2 H+ + Iminoaspartate + NADH in the cytoplasm. L-aspartate oxidase (EC 1.4.1.21), no gene assigned.
- L-Aspartate + ATP + TRNA(Asp) → AMP + L-Aspartyl-tRNA(Asp) + Diphosphate in the cytoplasm. Aspartyl-tRNA synthetase (EC 6.1.1.12, 6.1.1.23), no gene assigned.
- ATP + L-Glutamine + L-Serine → ADP + H+ + Phosphate + Ser Gln in the cytoplasm. L amino acid ligase  ser gln, no gene assigned.
- ATP + L-Glutamine + L-Threonine → ADP + H+ + Phosphate + Thr-Gln in the cytoplasm. L amino acid ligase  thr gln, no gene assigned.
- D-Fructose 6-phosphate + L-Glutamine → D-Glucosamine 6-phosphate + L-Glutamate in the cytoplasm. Glutamine-fructose-6-phosphate transaminase (EC 2.6.1.16), no gene assigned.
- Chorismate + L-Glutamine → Anthranilate + L-Glutamate + H+ + Pyruvate in the cytoplasm. Anthranilate synthase (EC 4.1.3.27), no gene assigned.
- Anthranilate + 5-Phospho-alpha-D-ribose 1-diphosphate → Diphosphate + N-(5-Phospho-D-ribosyl)anthranilate in the cytoplasm. Anthranilate phosphoribosyltransferase (EC 2.4.2.18), no gene assigned.
- N-(5-Phospho-D-ribosyl)anthranilate ⇌ 1-(2-Carboxyphenylamino)-1-deoxy-D-ribulose 5-phosphate in the cytoplasm. Phosphoribosylanthranilate isomerase (irreversible) (EC 5.3.1.24), no gene assigned.
- 1-(2-Carboxyphenylamino)-1-deoxy-D-ribulose 5-phosphate + H+ → C-(3-Indolyl)-glycerol 3-phosphate + CO2 + H2O in the cytoplasm. Indole-3-glycerol-phosphate synthase (EC 4.1.1.48), no gene assigned.
- C-(3-Indolyl)-glycerol 3-phosphate + L-Serine → Glyceraldehyde 3-phosphate + H2O + L-Tryptophan in the cytoplasm. Tryptophan synthase (indoleglycerol phosphate) (EC 4.2.1.20), no gene assigned.
- ATP + L-Serine + L-Tryptophan → ADP + H+ + Phosphate + Ser Trp in the cytoplasm. L amino acid ligase  ser trp, no gene assigned.
- ATP + TRNA(Trp) + L-Tryptophan → AMP + Diphosphate + L-Tryptophanyl-tRNA(Trp) in the cytoplasm. Tryptophanyl-tRNA synthetase (EC 6.1.1.2), no gene assigned.
- L-Glutamine + 5-[(5-phospho-1-deoxyribulos-1-ylamino)methylideneamino]-1-(5-phosphoribosyl)imidazole-4-carboxamide → 5-Amino-1-(5-Phospho-D-ribosyl)imidazole-4-carboxamide + D-erythro-1-(Imidazol-4-yl)glycerol 3-phosphate + L-Glutamate + 2 H+ in the cytoplasm. Imidazole glycerol 3 phosphate synthase (EC 2.4.2.-, 4.1.3.-, 4.3.2.), no gene assigned.
- D-erythro-1-(Imidazol-4-yl)glycerol 3-phosphate → H2O + 3-(Imidazol-4-yl)-2-oxopropyl phosphate in the cytoplasm. Imidazoleglycerol-phosphate dehydratase (EC 4.2.1.19), no gene assigned.
- L-Glutamine + H2O → L-Glutamate + Ammonium in the cytoplasm. Glutaminase (EC 1.4.1.13, 1.4.7.1, 3.5.1.2), no gene assigned.
- ATP + Glycine + L-Threonine → Thr Gly + ADP + H+ + Phosphate in the cytoplasm. L amino acid ligase  thr gly, no gene assigned.
- ATP + Glycine + TRNA(Gly) → AMP + Glycyl-tRNA(Gly) + Diphosphate in the cytoplasm. Glycyl-tRNA synthetase (EC 6.1.1.14), no gene assigned.